One subsystem of filtered-Reactions.tbl (DriesClose/Validation-PaRMMoSaHN), a genome-scale metabolic model of an organism or community that the file does not name: 8 reactions and 6 genes.

1. Acetyl-CoA:acetyl-CoA C-acetyltransferase, EC 2.3.1.16, 2.3.1.9
   2 Acetyl-CoA <-> CoA + Acetoacetyl-CoA  (cytosol)
   Genes: KDHFCO_04870 or KDHFCO_10185
   KEGG R00238; MetaNetX MNXR95194

2. acetyl-CoA:acetoacetyl-CoA C-acetyltransferase (thioester-hydrolysing, carboxymethyl-forming), EC 2.3.3.10, 4.1.3.5
   H2O + Acetyl-CoA + Acetoacetyl-CoA -> H+ + CoA + HMG-CoA  (cytosol)
   Genes: KDHFCO_04865
   KEGG R01978; MetaNetX MNXR107257

3. (R)-Mevalonate:NADP+ oxidoreductase (CoA acylating), EC 1.1.1.34
   2 H+ + 2 NADPH + HMG-CoA -> 2 NADP + CoA + Mevalonic acid  (cytosol)
   Genes: KDHFCO_04875
   KEGG R02082; MetaNetX MNXR107304

4. ATP:(R)-mevalonate 5-phosphotransferase, EC 2.7.1.36
   ATP + Mevalonic acid -> H+ + ADP + 5-phosphomevalonate  (cytosol)
   Genes: KDHFCO_02220
   KEGG R02245; MetaNetX MNXR101495

5. butanoyl-CoA:acetyl-CoA C-butanoyltransferase, EC 2.3.1.9, 2.3.1.16
   Acetyl-CoA + Butyryl-CoA <-> CoA + 3-Oxohexanoyl-CoA  (cytosol)
   Genes: KDHFCO_04870 or KDHFCO_10185
   KEGG R01177; MetaNetX MNXR95196

6. Isopentenyl phosphate isomerase, EC 5.3.3.2
   Isopentenyl phosphate <-> DMAP  (cytosol)
   Genes: KDHFCO_02235

7. isopentenyl phosphate kinase, EC 2.7.4.26
   H+ + ATP + Isopentenyl phosphate <-> ADP + Isopentenyldiphosphate  (cytosol)

8. Isopentenyl-diphosphate delta3-delta2-isomerase, EC 5.3.3.2
   Isopentenyldiphosphate <-> DMAPP  (cytosol)
   Genes: KDHFCO_02235
   KEGG R01123; MetaNetX MNXR100796

Genes: KDHFCO_04870, KDHFCO_10185, KDHFCO_02235, KDHFCO_04865, KDHFCO_04875, KDHFCO_02220

Subsystem: mevalonate pathway IV (archaea)